BiGGr 562_58147: Inorganic Ion Transport and Metabolism
Organism: Escherichia coli (genome 562.58147)
118 reactions and 83 genes.
The model file names no subsystems; reactions are grouped by the subsystem or pathway that their identifiers have in BiGG, VMH, KEGG or MetaCyc, so a group may be only a fragment of its pathway.

reaction | equation | compartment | EC | gene rule | PMID
sulfate transport via ABC system (periplasm) | ATP(4-) [cytosol] + water [cytosol] + sulfate [periplasm] -> ADP(3-) [cytosol] + hydron [cytosol] + hydrogenphosphate [cytosol] + sulfate [cytosol] | several | 3.6.3.25 | (GMEPEEMA_01397 and GMEPEEMA_01396 and GMEPEEMA_01398 and GMEPEEMA_01395) or (GMEPEEMA_03091 and GMEPEEMA_03090 and GMEPEEMA_03092) or (GMEPEEMA_01398 and GMEPEEMA_01397 and GMEPEEMA_01396 and GMEPEEMA_04428) | -
nitrite transport in via proton symport, reversible (periplasm) | hydron [periplasm] + nitrite [periplasm] <-> hydron [cytosol] + nitrite [cytosol] | several | - | GMEPEEMA_02595 or GMEPEEMA_00385 | -
chloride transport out via proton antiport (2:1) (periplasm) | 2 chloride [periplasm] + hydron [cytosol] -> 2 chloride [cytosol] + hydron [periplasm] | several | - | GMEPEEMA_03772 | -
potassium transport in via proton symport (periplasm) | hydron [periplasm] + potassium(1+) [periplasm] -> hydron [cytosol] + potassium(1+) [cytosol] | several | - | (GMEPEEMA_04526 and GMEPEEMA_02522 and GMEPEEMA_00464) or GMEPEEMA_02567 or GMEPEEMA_04622 | -
selenate glutathione reductase | 4 glutathionate(1-) + 2 hydron + selenite(2-) -> selenodiglutathione(2-) + glutathione disulfide(2-) + 3 water | cytosol | - | - | -
selenate glutathione reductase II | selenodiglutathione(2-) + hydron + NADPH(4-) -> glutathioselenol(1-) + glutathionate(1-) + NADP(3-) | cytosol | - | - | -
selenate glutathione reductase III | glutathioselenol(1-) + NADPH(4-) -> glutathionate(1-) + NADP(3-) + selanide | cytosol | - | - | -
arsenate reductase | arsenate(3-) + 2 glutathionate(1-) -> arsenite(3-) + glutathione disulfide(2-) + water | cytosol | 1.20.4.1 | GMEPEEMA_01332 | -
magnesium (Mg+2) transport in/out via proton antiport (periplasm) | 2 hydron [cytosol] + magnesium(2+) [periplasm] <-> 2 hydron [periplasm] + magnesium(2+) [cytosol] | several | - | - | -
Ferroxamine (minus Fe3) secretion (to extracellular) | Ferroxamine minus Fe(3) [periplasm] + hydron [periplasm] -> Ferroxamine minus Fe(3) [extracellular space] + hydron [cytosol] | several | - | - | -
Ferroxamine Fe3-loading reaction (spontaneous) | Ferroxamine minus Fe(3) + iron(3+) -> Generic ferrioxamine-Fe-III | extracellular space | - | none (spontaneous) | -
aerobactin secretion (to periplasm) | aerobactinate(3-) [cytosol] + hydron [periplasm] -> aerobactinate(3-) [periplasm] + hydron [cytosol] | several | - | - | -
enterochelin transport (secretion periplasm) | enterobactin [periplasm] + hydron [periplasm] -> enterobactin [extracellular space] + hydron [cytosol] | several | - | GMEPEEMA_00722 | -
Enterobactin Fe(III) binding (spontaneous) | enterobactin + iron(3+) -> Fe-enterobactin | extracellular space | - | none (spontaneous) | -
Fe(III)hydroxamate unloaded secretion (extracellular) | Fe(III)hydoxamate, unloaded [periplasm] + hydron [periplasm] -> Fe(III)hydoxamate, unloaded [extracellular space] + hydron [cytosol] | several | - | - | -
Fe(III) hydroxamate Fe-loading reaction (spontaneaous) | Fe(III)hydoxamate, unloaded + iron(3+) -> Fe(III)hydroxamate | extracellular space | - | none (spontaneous) | -
Ferroxamine (minus Fe3) secretion (to periplasm) | Ferroxamine minus Fe(3) [cytosol] + hydron [periplasm] -> Ferroxamine minus Fe(3) [periplasm] + hydron [cytosol] | several | - | - | -
Ferrichrome (minus Fe) secretion (to periplasm) | Ferrichrome minus Fe(III) [cytosol] + hydron [periplasm] -> Ferrichrome minus Fe(III) [periplasm] + hydron [cytosol] | several | - | - | -
Ferrichrome (minus Fe) secretion (to extracellular) | Ferrichrome minus Fe(III) [periplasm] + hydron [periplasm] -> Ferrichrome minus Fe(III) [extracellular space] + hydron [cytosol] | several | - | - | -
Ferrichrome Fe(III)-loading reaction (spontaneous) | Ferrichrome minus Fe(III) + iron(3+) -> Ferrichrome | extracellular space | - | none (spontaneous) | -
ferroxidase | 4 iron(2+) + 4 hydron + dioxygen -> 4 iron(3+) + 2 water | periplasm | 1.16.3.1 | GMEPEEMA_03804 or GMEPEEMA_00417 | -
iron (III) transport via ABC system (periplasm to cytoplasm) | ATP(4-) [cytosol] + iron(3+) [periplasm] + water [cytosol] -> ADP(3-) [cytosol] + iron(3+) [cytosol] + hydron [cytosol] + hydrogenphosphate [cytosol] | several | 3.6.3.30 | - | -
cadmium (Cd+2) transport out via proton antiport (periplasm) | cadmium(2+) [cytosol] + hydron [periplasm] -> cadmium(2+) [periplasm] + hydron [cytosol] | several | - | GMEPEEMA_04430 or GMEPEEMA_03103 | -
cadmium (+2) transport in via permease (no H+) | cadmium(2+) [periplasm] -> cadmium(2+) [cytosol] | several | - | GMEPEEMA_00718 | -
Cadmium (Cd+2) ABC transporter (periplasm) | ATP(4-) [cytosol] + cadmium(2+) [cytosol] + water [cytosol] -> ADP(3-) [cytosol] + cadmium(2+) [periplasm] + hydron [cytosol] + hydrogenphosphate [cytosol] | several | 3.6.3.3, 3.6.3.46 | GMEPEEMA_00286 | -
iron (II) transport in via proton symport (periplasm) | iron(2+) [periplasm] + hydron [periplasm] -> iron(2+) [cytosol] + hydron [cytosol] | several | - | GMEPEEMA_01430 | -
iron (Fe+2) transport out via proton antiport (periplasm) | iron(2+) [cytosol] + hydron [periplasm] -> iron(2+) [periplasm] + hydron [cytosol] | several | - | GMEPEEMA_04430 | -
iron (II) transport via ABC system (periplasm) | ATP(4-) [cytosol] + iron(2+) [periplasm] + water [cytosol] -> ADP(3-) [cytosol] + iron(2+) [cytosol] + hydron [cytosol] + hydrogenphosphate [cytosol] | several | - | GMEPEEMA_00344 | -
iron (+2) transport in via permease (no H+) | iron(2+) [periplasm] -> iron(2+) [cytosol] | several | - | GMEPEEMA_00718 | -
Coprogen unloaded secretion | Coprogen unloaded (no Fe(III)) [cytosol] + hydron [periplasm] -> Coprogen unloaded (no Fe(III)) [periplasm] + hydron [cytosol] | several | - | - | -
Coprogen unloaded secretion (extracellular) | Coprogen unloaded (no Fe(III)) [periplasm] + hydron [periplasm] -> Coprogen unloaded (no Fe(III)) [extracellular space] + hydron [cytosol] | several | - | - | -
Coprogen Fe-loading reaction (spontaneaous) | Coprogen unloaded (no Fe(III)) + iron(3+) -> Coprogen | extracellular space | - | none (spontaneous) | -
sodium proton antiporter (H:NA is 1.5) (periplasm) | 3 hydron [periplasm] + 2 sodium(1+) [cytosol] -> 3 hydron [cytosol] + 2 sodium(1+) [periplasm] | several | - | GMEPEEMA_02638 | -
calcium / sodium antiporter (1:1) | calcium(2+) [cytosol] + sodium(1+) [periplasm] <-> calcium(2+) [periplasm] + sodium(1+) [cytosol] | several | - | GMEPEEMA_00559 | -
sodium proton antiporter (H:NA is 2) (periplasm) | 2 hydron [periplasm] + sodium(1+) [cytosol] -> 2 hydron [cytosol] + sodium(1+) [periplasm] | several | - | GMEPEEMA_03905 | -
sodium transport out via proton antiport (cytoplasm to periplasm) | hydron [periplasm] + sodium(1+) [cytosol] -> hydron [cytosol] + sodium(1+) [periplasm] | several | - | GMEPEEMA_03012 or GMEPEEMA_02603 | -
zinc (Zn+2) transport out via proton antiport (periplasm) | hydron [periplasm] + zinc(2+) [cytosol] -> hydron [cytosol] + zinc(2+) [periplasm] | several | - | GMEPEEMA_04430 or GMEPEEMA_03103 | -
zinc (Zn+2) transport via ABC system (periplasm) | ATP(4-) [cytosol] + water [cytosol] + zinc(2+) [periplasm] -> ADP(3-) [cytosol] + hydron [cytosol] + hydrogenphosphate [cytosol] + zinc(2+) [cytosol] | several | 3.6.3.5 | GMEPEEMA_02010 and GMEPEEMA_02011 and GMEPEEMA_02012 | -
Zinc (Zn+2) ABC transporter, efflux (periplasm) | ATP(4-) [cytosol] + water [cytosol] + zinc(2+) [cytosol] -> ADP(3-) [cytosol] + hydron [cytosol] + hydrogenphosphate [cytosol] + zinc(2+) [periplasm] | several | 3.6.3.5 | GMEPEEMA_00286 | -
zinc transport in via permease (no H+) | zinc(2+) [periplasm] -> zinc(2+) [cytosol] | several | - | GMEPEEMA_00718 | -
potassium transport out via proton antiport (periplasm) | hydron [periplasm] + potassium(1+) [cytosol] -> hydron [cytosol] + potassium(1+) [periplasm] | several | - | GMEPEEMA_00402 or GMEPEEMA_03876 or GMEPEEMA_02603 or GMEPEEMA_03012 | -
Potassium ABC transporter (periplasm) | ATP(4-) [cytosol] + water [cytosol] + potassium(1+) [periplasm] -> ADP(3-) [cytosol] + hydron [cytosol] + potassium(1+) [cytosol] + hydrogenphosphate [cytosol] | several | 3.6.3.10, 3.6.3.12 | GMEPEEMA_03158 and GMEPEEMA_03159 and GMEPEEMA_03160 | -
Fe(III)hydroxamate unloaded secretion | Fe(III)hydoxamate, unloaded [cytosol] + hydron [periplasm] -> Fe(III)hydoxamate, unloaded [periplasm] + hydron [cytosol] | several | - | - | -
mercury (Hg+2) transport out via proton antiport (periplasm) | hydron [periplasm] + mercury(2+) [cytosol] -> hydron [cytosol] + mercury(2+) [periplasm] | several | - | GMEPEEMA_04430 | -
sulfate transport in via proton symport (periplasm to cytoplasm) | hydron [periplasm] + sulfate [periplasm] -> hydron [cytosol] + sulfate [cytosol] | several | - | GMEPEEMA_01407 | -
Cuprous Oxidase (Cu+1) | 4 copper(1+) + 4 hydron + dioxygen -> 4 copper(2+) + 2 water | periplasm | 1.16.3 | GMEPEEMA_03804 | -
copper transport in via permease (no H+) | copper(2+) [periplasm] -> copper(2+) [cytosol] | several | - | GMEPEEMA_00718 | -
Copper (Cu+2) ABC transporter (periplasm) | ATP(4-) [cytosol] + copper(2+) [cytosol] + water [cytosol] -> ADP(3-) [cytosol] + copper(2+) [periplasm] + hydron [cytosol] + hydrogenphosphate [cytosol] | several | 3.6.3, 3.6.3.4 | GMEPEEMA_00286 | -
cobalt (Co+2) transport out via proton antiport (periplasm) | cobalt(2+) [cytosol] + hydron [periplasm] -> cobalt(2+) [periplasm] + hydron [cytosol] | several | - | GMEPEEMA_03103 or GMEPEEMA_04430 | -
cobalt transport in via permease (no H+) | cobalt(2+) [periplasm] -> cobalt(2+) [cytosol] | several | - | GMEPEEMA_00718 or GMEPEEMA_04557 | -
Cobalt (Co+2) ABC transporter (periplasm) | ATP(4-) [cytosol] + cobalt(2+) [cytosol] + water [cytosol] -> ADP(3-) [cytosol] + cobalt(2+) [periplasm] + hydron [cytosol] + hydrogenphosphate [cytosol] | several | - | GMEPEEMA_00286 | -
calcium (Ca+2) transport out via proton antiport (periplasm) | calcium(2+) [cytosol] + hydron [periplasm] -> calcium(2+) [periplasm] + hydron [cytosol] | several | - | GMEPEEMA_02603 | -
nickle (Ni+2) transport out via proton antiport (periplasm) | hydron [periplasm] + nickel(2+) [cytosol] -> hydron [cytosol] + nickel(2+) [periplasm] | several | - | GMEPEEMA_04430 or GMEPEEMA_03103 | -
nickel transport via ABC system (uptake, periplasm) | ATP(4-) [cytosol] + water [cytosol] + nickel(2+) [periplasm] -> ADP(3-) [cytosol] + hydron [cytosol] + nickel(2+) [cytosol] + hydrogenphosphate [cytosol] | several | 3.6.3.24 | (GMEPEEMA_00275 and GMEPEEMA_00279 and GMEPEEMA_00276 and GMEPEEMA_00278 and GMEPEEMA_00277) or GMEPEEMA_04080 | -
Nickle (Ni+2) ABC transporter (periplasm) | ATP(4-) [cytosol] + water [cytosol] + nickel(2+) [cytosol] -> ADP(3-) [cytosol] + hydron [cytosol] + nickel(2+) [periplasm] + hydrogenphosphate [cytosol] | several | 3.6.3.24 | GMEPEEMA_00286 | -
nickel (+2) transport in via permease (no H+) | nickel(2+) [periplasm] -> nickel(2+) [cytosol] | several | - | GMEPEEMA_04557 | -
manganese (Mn+2) transport out via proton antiport (periplasm) | hydron [periplasm] + manganese(2+) [cytosol] -> hydron [cytosol] + manganese(2+) [periplasm] | several | - | GMEPEEMA_04430 or GMEPEEMA_03103 | -
manganese transport in via permease (no H+) | manganese(2+) [periplasm] -> manganese(2+) [cytosol] | several | - | GMEPEEMA_00718 | -
phosphate reversible transport via symport (periplasm) | hydron [periplasm] + hydrogenphosphate [periplasm] -> hydron [cytosol] + hydrogenphosphate [cytosol] | several | - | GMEPEEMA_00262 or GMEPEEMA_00767 | -
nitrate transport in via nitrite antiport (periplasm) | nitrite [cytosol] + nitrate [periplasm] -> nitrite [periplasm] + nitrate [cytosol] | several | - | GMEPEEMA_02595 or GMEPEEMA_02370 | -
Thiosulfate transport via ABC system (periplasm) | Thiosulfate [periplasm] + ATP(4-) [cytosol] + water [cytosol] -> Thiosulfate [cytosol] + ADP(3-) [cytosol] + hydron [cytosol] + hydrogenphosphate [cytosol] | several | - | (GMEPEEMA_01397 and GMEPEEMA_01398 and GMEPEEMA_01396 and GMEPEEMA_04428) or (GMEPEEMA_01398 and GMEPEEMA_01395 and GMEPEEMA_01396 and GMEPEEMA_01397) | -
Ferroxamine transport via ABC system (periplasm) | Generic ferrioxamine-Fe-III [periplasm] + ATP(4-) [cytosol] + water [cytosol] -> Generic ferrioxamine-Fe-III [cytosol] + ADP(3-) [cytosol] + hydron [cytosol] + hydrogenphosphate [cytosol] | several | - | GMEPEEMA_03775 and GMEPEEMA_03774 and GMEPEEMA_03776 | -
Ferroxamine reductase | 2 Generic ferrioxamine-Fe-III + FADH2(2-) -> Flavin adenine dinucleotide oxidized + 2 Ferroxamine minus Fe(3) + 2 iron(2+) + 2 hydron | cytosol | - | GMEPEEMA_03962 | -
Ferroxamine reductase | 2 Generic ferrioxamine-Fe-III + FMNH2(2-) -> 2 Ferroxamine minus Fe(3) + FMN + 2 iron(2+) + 2 hydron | cytosol | - | GMEPEEMA_03962 | -
Ferroxamine reductase | 2 Generic ferrioxamine-Fe-III + 1,5-dihydroriboflavin -> 2 Ferroxamine minus Fe(3) + 2 iron(2+) + 2 hydron + riboflavin | cytosol | - | GMEPEEMA_03962 | -
Fe-enterobactin transport via ABC system (periplasm) | Fe-enterobactin [periplasm] + ATP(4-) [cytosol] + water [cytosol] -> Fe-enterobactin [cytosol] + ADP(3-) [cytosol] + hydron [cytosol] + hydrogenphosphate [cytosol] | several | - | GMEPEEMA_03266 and GMEPEEMA_03263 and GMEPEEMA_03265 and GMEPEEMA_03267 | -
Fe-enterobactin reduction (Fe(III)-unloading) | 2 Fe-enterobactin + FADH2(2-) -> Flavin adenine dinucleotide oxidized + 2 enterobactin + 2 iron(2+) + 2 hydron | cytosol | - | - | -
Enterochelin Esterase | enterobactin + 3 water -> 3 N-(2,3-dihydroxybenzoyl)-L-serinate + 3 hydron | cytosol | 3.1.1 | GMEPEEMA_03271 | -
Fe-enterobactin reduction (Fe(III)-unloading) | 2 Fe-enterobactin + 1,5-dihydroriboflavin -> 2 enterobactin + 2 iron(2+) + 2 hydron + riboflavin | cytosol | - | - | -
Fe-enterobactin reduction (Fe(III)-unloading) | 2 Fe-enterobactin + FMNH2(2-) -> FMN + 2 enterobactin + 2 iron(2+) + 2 hydron | cytosol | - | - | -
Enterochelin Esterase (Fe containing) | Fe-enterobactin + water -> 2-3-dihydroxybenzoylserine trimer-Fe-III | cytosol | - | GMEPEEMA_03271 | -
Fe(III)-(2,3-dihydroxybenzoylserine)3 reductase via NADPH | 2 2-3-dihydroxybenzoylserine trimer-Fe-III + NADPH(4-) -> 2 2-3-dihydroxybenzoylserine trimer + 2 iron(2+) + 3 hydron + NADP(3-) | cytosol | - | GMEPEEMA_00687 | -
Fe-enterobactin reduction via nadph | 2 Fe-enterobactin + NADPH(4-) -> 2 enterobactin + 2 iron(2+) + hydron + NADP(3-) | cytosol | - | GMEPEEMA_00687 | -
Ferrichrome transport via ABC system (periplasm) | Ferrichrome [periplasm] + ATP(4-) [cytosol] + water [cytosol] -> Ferrichrome [cytosol] + ADP(3-) [cytosol] + hydron [cytosol] + hydrogenphosphate [cytosol] | several | - | GMEPEEMA_03774 and GMEPEEMA_03775 and GMEPEEMA_03776 | -
Ferrichrome reductase | 2 Ferrichrome + FADH2(2-) -> Flavin adenine dinucleotide oxidized + 2 Ferrichrome minus Fe(III) + 2 iron(2+) + 2 hydron | cytosol | - | - | -
Ferrichrome reductase | 2 Ferrichrome + FMNH2(2-) -> 2 Ferrichrome minus Fe(III) + FMN + 2 iron(2+) + 2 hydron | cytosol | - | - | -
Ferrichrome reductase | 2 Ferrichrome + 1,5-dihydroriboflavin -> 2 Ferrichrome minus Fe(III) + 2 iron(2+) + 2 hydron + riboflavin | cytosol | - | - | -
Iron transport from ferric-dicitrate via ABC system (periplasm) | Fe(III)dicitrate [periplasm] + ATP(4-) [cytosol] + water [cytosol] -> ADP(3-) [cytosol] + 2 citrate(3-) [cytosol] + iron(3+) [cytosol] + hydron [cytosol] + hydrogenphosphate [cytosol] | several | - | GMEPEEMA_04023 and GMEPEEMA_04022 and GMEPEEMA_04021 and GMEPEEMA_04020 | -
Cyanide sulfurtransferase (periplasmic) | Thiosulfate + hydrogen cyanide -> hydron + sulfite + thiocyanate | periplasm | - | GMEPEEMA_02505 | -
Copper (Cu +1) ABC transporter (periplasm) | ATP(4-) [cytosol] + copper(1+) [cytosol] + water [cytosol] -> ADP(3-) [cytosol] + copper(1+) [periplasm] + hydron [cytosol] + hydrogenphosphate [cytosol] | several | 3.6.3.54 | GMEPEEMA_03361 | -
Mercury (Hg+2) ABC transporter (periplasm) | ATP(4-) [cytosol] + water [cytosol] + mercury(2+) [cytosol] -> ADP(3-) [cytosol] + hydron [cytosol] + mercury(2+) [periplasm] + hydrogenphosphate [cytosol] | several | - | GMEPEEMA_00286 | -
Aerobactin reductase | 2 Aerobactin + FADH2(2-) -> Flavin adenine dinucleotide oxidized + 2 aerobactinate(3-) + 2 iron(2+) + 2 hydron | cytosol | - | - | -
Aerobactin reductase | 2 Aerobactin + FMNH2(2-) -> FMN + 2 aerobactinate(3-) + 2 iron(2+) + 2 hydron | cytosol | - | - | -
Aerobactin reductase | 2 Aerobactin + 1,5-dihydroriboflavin -> 2 aerobactinate(3-) + 2 iron(2+) + 2 hydron + riboflavin | cytosol | - | - | -
silver transport out via proton antiport | silver(1+) [cytosol] + hydron [extracellular space] -> silver(1+) [extracellular space] + hydron [cytosol] | several | - | GMEPEEMA_03303 and GMEPEEMA_03301 and GMEPEEMA_03302 and GMEPEEMA_03300 | -
Coprogen(Fe(III)) reductase | 2 Coprogen + FADH2(2-) -> 2 Coprogen unloaded (no Fe(III)) + Flavin adenine dinucleotide oxidized + 2 iron(2+) + 2 hydron | cytosol | - | - | -
Coprogen(Fe(III)) reductase | 2 Coprogen + FMNH2(2-) -> 2 Coprogen unloaded (no Fe(III)) + FMN + 2 iron(2+) + 2 hydron | cytosol | - | - | -
Coprogen(Fe(III)) reductase | 2 Coprogen + 1,5-dihydroriboflavin -> 2 Coprogen unloaded (no Fe(III)) + 2 iron(2+) + 2 hydron + riboflavin | cytosol | - | - | -
ammonia reversible transport (periplasm) | ammonium [periplasm] <-> ammonium [cytosol] | several | - | GMEPEEMA_03393 | -
phosphate transport via ABC system (uptake, periplasm) | ATP(4-) [cytosol] + water [cytosol] + hydrogenphosphate [periplasm] -> ADP(3-) [cytosol] + hydron [cytosol] + 2 hydrogenphosphate [cytosol] | several | 3.6.3.27 | GMEPEEMA_04644 and GMEPEEMA_04642 and GMEPEEMA_04641 and GMEPEEMA_04643 | -
tungstate transport via ABC system (periplasm) | ATP(4-) [cytosol] + water [cytosol] + tungstate [periplasm] -> ADP(3-) [cytosol] + hydron [cytosol] + hydrogenphosphate [cytosol] + tungstate [cytosol] | several | 3.6.3.55 | GMEPEEMA_03091 and GMEPEEMA_03090 and GMEPEEMA_03092 | -
molybdate transport via ABC system (periplasm) | ATP(4-) [cytosol] + water [cytosol] + molybdate [periplasm] -> ADP(3-) [cytosol] + hydron [cytosol] + molybdate [cytosol] + hydrogenphosphate [cytosol] | several | 3.6.3.29 | (GMEPEEMA_03091 and GMEPEEMA_03090 and GMEPEEMA_03092) or (GMEPEEMA_01398 and GMEPEEMA_01397 and GMEPEEMA_01396 and GMEPEEMA_04428) or (GMEPEEMA_01395 and GMEPEEMA_01398 and GMEPEEMA_01397 and GMEPEEMA_01396) | -
Magnesium (Mg+2) ABC transporter (ubtake, periplasm) | ATP(4-) [cytosol] + water [cytosol] + magnesium(2+) [periplasm] -> ADP(3-) [cytosol] + hydron [cytosol] + magnesium(2+) [cytosol] + hydrogenphosphate [cytosol] | several | 3.6.3.2 | GMEPEEMA_04080 | -
Ferric-dicitrate transport via ABC system (periplasm) | Fe(III)hydroxamate [periplasm] + ATP(4-) [cytosol] + water [cytosol] -> Fe(III)hydroxamate [cytosol] + ADP(3-) [cytosol] + hydron [cytosol] + hydrogenphosphate [cytosol] | several | - | GMEPEEMA_03776 and GMEPEEMA_03775 and GMEPEEMA_03774 | -
Fe(III)hydroxamate reductase | 2 Fe(III)hydroxamate + FMNH2(2-) -> 2 Fe(III)hydoxamate, unloaded + FMN + 2 iron(2+) + 2 hydron | cytosol | - | - | -
Fe(III)hydroxamate reductase | 2 Fe(III)hydroxamate + 1,5-dihydroriboflavin -> 2 Fe(III)hydoxamate, unloaded + 2 iron(2+) + 2 hydron + riboflavin | cytosol | - | - | -
Fe(III)hydroxamate reductase | 2 Fe(III)hydroxamate + FADH2(2-) -> Flavin adenine dinucleotide oxidized + 2 Fe(III)hydoxamate, unloaded + 2 iron(2+) + 2 hydron | cytosol | - | - | -
magnesium (+2) transport in via diffusion | magnesium(2+) [periplasm] -> magnesium(2+) [cytosol] | several | - | GMEPEEMA_04557 | -
23dhbsz3 Fe III transport via ABC system periplasm | 2-3-dihydroxybenzoylserine trimer-Fe-III [periplasm] + ATP(4-) [cytosol] + water [cytosol] -> 2-3-dihydroxybenzoylserine trimer-Fe-III [cytosol] + ADP(3-) [cytosol] + hydron [cytosol] + hydrogenphosphate [cytosol] | several | - | GMEPEEMA_03267 and GMEPEEMA_03266 and GMEPEEMA_03265 and GMEPEEMA_03263 | -
selenatenate transport via ABC system (periplasm) | ATP(4-) [cytosol] + water [cytosol] + selenate [periplasm] -> ADP(3-) [cytosol] + hydron [cytosol] + hydrogenphosphate [cytosol] + selenate [cytosol] | several | - | (GMEPEEMA_01397 and GMEPEEMA_01398 and GMEPEEMA_01395 and GMEPEEMA_01396) or (GMEPEEMA_01397 and GMEPEEMA_01398 and GMEPEEMA_04428 and GMEPEEMA_01396) | -
selenate reductase | menaquinol-8 + selenate -> water + menaquinone-8 + selenite(2-) | cytosol | - | GMEPEEMA_02286 and GMEPEEMA_02285 and GMEPEEMA_02287 and GMEPEEMA_02288 | -
chloride ion transport in via diffusion (periplasm) | chloride [periplasm] -> chloride [cytosol] | several | - | GMEPEEMA_02283 | -
phosphate export via facillated diffusion (periplasm) | hydrogenphosphate [cytosol] -> hydrogenphosphate [periplasm] | several | - | GMEPEEMA_04325 | -
Ferric-dicitrate reductase via nadph | 2 Fe(III)dicitrate + NADPH(4-) -> 4 citrate(3-) + 2 iron(2+) + hydron + NADP(3-) | cytosol | - | GMEPEEMA_00687 | -
aminoalkylphosphonate N-acetyltransferase | acetyl-CoA(4-) + (aminomethyl)phosphonate(1-) -> (acetamidomethyl)phosphonate(1-) + coenzyme A(4-) | cytosol | - | GMEPEEMA_04239 | -
selenite ABC transporter (periplasm) | ATP(4-) [cytosol] + water [cytosol] + selenite(2-) [periplasm] -> ADP(3-) [cytosol] + hydron [cytosol] + hydrogenphosphate [cytosol] + selenite(2-) [cytosol] | several | - | (GMEPEEMA_01397 and GMEPEEMA_01398 and GMEPEEMA_01395 and GMEPEEMA_01396) or (GMEPEEMA_01397 and GMEPEEMA_01398 and GMEPEEMA_04428 and GMEPEEMA_01396) | -
o2 transport via diffusion (periplasm) | dioxygen [periplasm] <-> dioxygen [cytosol] | several | - | none (spontaneous) | -
Hydrogen sulfide oxidation | hydrogen sulfide + 2 dioxygen -> 2 hydron + sulfate | cytosol | - | - | -
FMNH2-dependent monooxygenase | FMNH2(2-) + isethionate + dioxygen -> FMN + (Z)-1,2-ethenediol + water + hydron + sulfite | cytosol | - | GMEPEEMA_02919 | -
FMNH2-dependent monooxygenase (ethanesulfonate) | ethanesulfonate + FMNH2(2-) + dioxygen -> FMN + acetaldehyde + water + hydron + sulfite | cytosol | - | GMEPEEMA_02919 | -
FMNH2-dependent monooxygenase (butanesulfonate) | butane-1-sulfonate + FMNH2(2-) + dioxygen -> FMN + butanal + water + hydron + sulfite | cytosol | - | GMEPEEMA_02919 | -
FMNH2-dependent monooxygenase (sulfoacetate) | FMNH2(2-) + dioxygen + sulfonatoacetate -> FMN + glyoxylate + water + hydron + sulfite | cytosol | - | GMEPEEMA_02919 | -
FMNH2-dependent monooxygenase (methanesulfonate) | FMNH2(2-) + methanesulfonate + dioxygen -> FMN + formaldehyde + water + hydron + sulfite | cytosol | - | GMEPEEMA_02919 | -
NO transport (diffusion) | nitric oxide [periplasm] <-> nitric oxide [cytosol] | several | - | none (spontaneous) | -
nitrious oxide transport (diffusion) | dinitrogen oxide [periplasm] <-> dinitrogen oxide [cytosol] | several | - | none (spontaneous) | -
Aerobactin Fe-loading reaction (spontaneous) | aerobactinate(3-) + iron(3+) -> Aerobactin | extracellular space | - | none (spontaneous) | -
SO2 transport via diffusion (periplasm) | sulfur dioxide [periplasm] <-> sulfur dioxide [cytosol] | several | - | none (spontaneous) | -
Dicitrate Fe(III) binding (spontaneous) | 2 citrate(3-) + iron(3+) -> Fe(III)dicitrate | extracellular space | - | none (spontaneous) | -